AGORA2 Escherichia coli EC1735: Cholesterol metabolism
Organism: Escherichia coli EC1735
5 reactions and 6 genes.

1. Dimethylallyltranstransferase (DMATT), EC 2.5.1.1
   Dimethylallyl diphosphate + Isopentenyl diphosphate → Geranyl diphosphate + Diphosphate  (cytosol)
   Genes: (WP_000347215.1 or BE10_RS22240) and (WP_001047341.1 or BE10_RS06445) and unknown genes
   Rhea 22411; KEGG R01658; MetaNetX MNXR97512

2. Geranyltranstransferase (GRTT), EC 2.5.1.10
   Geranyl diphosphate + Isopentenyl diphosphate → Farnesyl diphosphate + Diphosphate  (cytosol)
   Genes: ((BE10_RS06445 or WP_001047341.1) and (BE10_RS22240 or WP_000347215.1) and unknown genes or (WP_000347215.1 or BE10_RS22240)
   Rhea 19364; KEGG R02003; MetaNetX MNXR99634

3. Farnesyltranstransferase (FRTT), EC 2.5.1.29
   Farnesyl diphosphate + Isopentenyl diphosphate → 2-trans,6-trans,10-trans-geranylgeranyl diphosphate(3-) + Diphosphate  (cytosol)
   Genes: WP_001047341.1 or BE10_RS06445
   MetaNetX MNXR55435

4. Farnesyltranstransferase (Trans, Trans, Cis-Geranylgeranyl Diphosphate-Generating) (FT), EC 2.5.1.-
   Farnesyl diphosphate + Isopentenyl diphosphate → Diphosphate + trans,trans,cis-Geranylgeranyl diphosphate  (cytosol)
   Genes: BE10_RS23640
   MetaNetX MNXR99666

5. Squalene epoxidase (nad[c]) (SQLE)
   H+ + NADH + O2 + squalene → (S)-2,3-epoxysqualene + H2O + NAD+  (cytosol)
   Genes: WP_000649829.1
   MetaNetX MNXR4898

Genes: WP_000347215.1, BE10_RS22240, WP_001047341.1, BE10_RS06445, BE10_RS23640, WP_000649829.1